A KEGG organism pathway
Organism: Candidatus Carsonella ruddii CS (Prokaryotes > Bacteria > other Gammaproteobacteria > Carsonella)
Projected from a reference pathway through KEGG orthologs, so not all of it need apply to this organism.

[Reactions]
  L-Tyrosine => L-Tyrosyl-tRNA(Tyr). ATP + L-Tyrosine + tRNA(Tyr) <=> AMP + Diphosphate + L-Tyrosyl-tRNA(Tyr) (R02918, EC 6.1.1.1). Catalysed by tyrosyl-tRNA synthetase: tyrS (A33Y_092).
  L-Asparaginyl-tRNA(Asn) => L-Aspartyl-tRNA(Asn). L-Asparaginyl-tRNA(Asn) + L-Glutamate + Orthophosphate + ADP <=> L-Aspartyl-tRNA(Asn) + L-Glutamine + ATP + H2O (R04212, EC 6.3.5.6). Catalysed by aspartyl-tRNA(Asn)/glutamyl-tRNA(Gln) amidotransferase subunit A: gatA (A33Y_054); aspartyl-tRNA(Asn)/glutamyl-tRNA(Gln) amidotransferase subunit B: gatB (A33Y_053).
  L-Glutamine => Glutaminyl-tRNA. ATP + L-Glutamine + tRNA(Gln) <=> AMP + Diphosphate + Glutaminyl-tRNA (R03652, EC 6.1.1.18). Catalysed by glutaminyl-tRNA synthetase: glnS (A33Y_093).
  Glutaminyl-tRNA => L-Glutamyl-tRNA(Gln). Glutaminyl-tRNA + L-Glutamate + Orthophosphate + ADP <=> L-Glutamyl-tRNA(Gln) + L-Glutamine + ATP + H2O (R03905, EC 6.3.5.7). Catalysed by aspartyl-tRNA(Asn)/glutamyl-tRNA(Gln) amidotransferase subunit A: gatA; aspartyl-tRNA(Asn)/glutamyl-tRNA(Gln) amidotransferase subunit B: gatB.
  Glycine => Glycyl-tRNA(Gly). ATP + Glycine + tRNA(Gly) <=> AMP + Diphosphate + Glycyl-tRNA(Gly) (R03654, EC 6.1.1.14). Catalysed by glycyl-tRNA synthetase alpha chain: glyQ (A33Y_0218).
  L-Histidine => L-Histidyl-tRNA(His). ATP + L-Histidine + tRNA(His) <=> AMP + Diphosphate + L-Histidyl-tRNA(His) (R03655, EC 6.1.1.21). Catalysed by histidyl-tRNA synthetase: hisS (A33Y_0212).
  L-Isoleucine => L-Isoleucyl-tRNA(Ile). ATP + L-Isoleucine + tRNA(Ile) <=> AMP + Diphosphate + L-Isoleucyl-tRNA(Ile) (R03656, EC 6.1.1.5). Catalysed by isoleucyl-tRNA synthetase: ileS (A33Y_0165).
  L-Leucine => L-Leucyl-tRNA. ATP + L-Leucine + tRNA(Leu) <=> AMP + Diphosphate + L-Leucyl-tRNA (R03657, EC 6.1.1.4). Catalysed by leucyl-tRNA synthetase: leuS (A33Y_0127).
  L-Methionine => L-Methionyl-tRNA. ATP + L-Methionine + tRNA(Met) <=> AMP + Diphosphate + L-Methionyl-tRNA (R03659, EC 6.1.1.10). Catalysed by methionyl-tRNA synthetase: metG (A33Y_0132).
  L-Phenylalanine => L-Phenylalanyl-tRNA(Phe). ATP + L-Phenylalanine + tRNA(Phe) <=> AMP + Diphosphate + L-Phenylalanyl-tRNA(Phe) (R03660, EC 6.1.1.20). Catalysed by phenylalanyl-tRNA synthetase alpha chain: pheS (A33Y_0117).
  L-Serine => L-Seryl-tRNA(Ser). ATP + L-Serine + tRNA(Ser) <=> AMP + Diphosphate + L-Seryl-tRNA(Ser) (R03662, EC 6.1.1.11). Catalysed by seryl-tRNA synthetase: serS (A33Y_0110).
  L-Tryptophan => L-Tryptophanyl-tRNA(Trp). ATP + L-Tryptophan + tRNA(Trp) <=> AMP + Diphosphate + L-Tryptophanyl-tRNA(Trp) (R03664, EC 6.1.1.2). Catalysed by tryptophanyl-tRNA synthetase: trpS (A33Y_0150).
  L-Valine => L-Valyl-tRNA(Val). ATP + L-Valine + tRNA(Val) <=> AMP + Diphosphate + L-Valyl-tRNA(Val) (R03665, EC 6.1.1.9). Catalysed by valyl-tRNA synthetase: valS (A33Y_0144).
  L-Aspartate => L-Aspartyl-tRNA(Asp). tRNA(Asp) + L-Aspartate + ATP <=> L-Aspartyl-tRNA(Asp) + Diphosphate + AMP (R05577, EC 6.1.1.12). Catalysed by aspartyl-tRNA synthetase: aspS (A33Y_0100).
  L-Glutamate => L-Glutamyl-tRNA(Glu). tRNA(Glu) + L-Glutamate + ATP <=> L-Glutamyl-tRNA(Glu) + Diphosphate + AMP (R05578, EC 6.1.1.17). Catalysed by glutamyl-tRNA synthetase: gltX (A33Y_0130).
  L-Serine => L-Seryl-tRNA(Sec). ATP + L-Serine + tRNA(Sec) <=> AMP + Diphosphate + L-Seryl-tRNA(Sec) (R08218, EC 6.1.1.11). Catalysed by seryl-tRNA synthetase: serS.

[Other genes on the map]
  trnA(TGC) (A33Y_075): tRNA Ala [K14218]
  trnR(ACG) (A33Y_0140): tRNA Arg [K14219]
  trnR(TCT) (A33Y_095): tRNA Arg [K14219]
  trnN(GTT) (A33Y_048): tRNA Asn [K14220]
  trnD(GTC) (A33Y_067): tRNA Asp [K14221]
  trnC(GCA) (A33Y_0135): tRNA Cys [K14222]
  trnQ(TTG) (A33Y_082): tRNA Gln [K14223]
  trnE(TTC) (A33Y_041): tRNA Glu [K14224]
  trnG(TCC) (A33Y_0204): tRNA Gly [K14225]
  trnG(GCC) (A33Y_042): tRNA Gly [K14225]
  trnH(GTG) (A33Y_096): tRNA His [K14226]
  trnI(GAT) (A33Y_016): tRNA Ile [K14227]
  trnL(TAG) (A33Y_0111): tRNA Leu [K14228]
  trnL(TAA) (A33Y_0136): tRNA Leu [K14228]
  trnL(AAG) (A33Y_089): tRNA Leu [K14228]
  trnK(TTT) (A33Y_0138): tRNA Lys [K14229]
  trnI(CAT) (A33Y_0131): tRNA Met [K14230]
  trnfM(CAT) (A33Y_0160): tRNA Met [K14230]
  trnM(CAT) (A33Y_049): tRNA Met [K14230]
  trnF(GAA) (A33Y_081): tRNA Phe [K14231]
  trnP(TGG) (A33Y_094): tRNA Pro [K14232]
  trnS(TGA) (A33Y_0101): tRNA Ser [K14233]
  trnS(GCT) (A33Y_0141): tRNA Ser [K14233]
  trnS(GGA) (A33Y_043): tRNA Ser [K14233]
  trnT(TGT) (A33Y_083): tRNA Thr [K14234]
  trnW(CCA) (A33Y_0203): tRNA Trp [K14235]
  trhY(GTA) (A33Y_0205): tRNA Tyr [K14236]
  trnV(TAC) (A33Y_066): tRNA Val [K14237]

Name of this pathway: Aminoacyl-tRNA biosynthesis - Candidatus Carsonella ruddii CS
KEGG pathway crc00970
Class: Genetic Information Processing > Translation
